Butanoate metabolism in an organism or community that the file does not name
Subsystem of 795 (SBRG/Pseudomonas_putida_GEMs), a genome-scale metabolic model of an organism or community that the file does not name. It holds 4 reactions and 4 genes.
The model file names no subsystems; reactions are grouped by the subsystem or pathway that their identifiers have in BiGG, VMH, KEGG or MetaCyc, so a group may be only a fragment of its pathway.

reaction | equation | compartment | EC | gene rule | PMID
3 hydroxybutyryl CoA dehydratase | Crotonoyl-CoA + H2O ⇌ (R)-3-Hydroxybutyryl-CoA | cytosol | 4.2.1.55 | PP_4817 | -
R 3 HydroxybutanoateNAD oxidoreductase | (R)-3-Hydroxybutanoate + NAD+ ⇌ Acetoacetate + H+ + NADH | cytosol | 1.1.1.30 | PP_3073 | -
HCO3 equilibration reaction | CO2 + H2O ⇌ H+ + Bicarbonate | cytosol | 4.2.1.1 | PP_0100 | -
SSAH | 2 H+ + NADH + Succinic semialdehyde ⇌ 4-hydroxybutyrate + NAD+ | cytosol | - | 4hbD | -

Genes: PP_4817, PP_3073, PP_0100, 4hbD